Gut microbiome atlas model msp_0376: Lipopolysaccharide biosynthesis
Organism: [Bacteroides] pectinophilus (metagenomic species pangenome msp_0376)
10 reactions.
The model file names no subsystems; reactions are grouped by the subsystem or pathway that their identifiers have in BiGG, VMH, KEGG or MetaCyc, so a group may be only a fragment of its pathway.

1. 3-Deoxy-D-manno-octulosonate-8-phosphate 8-phosphohydrolase (rxn02404), EC 3.1.3.45
   H2O + 3-Deoxy-D-manno-octulosonate8-phosphate => Phosphate + H+ + KDO  (cytosol)

2. CTP:3-deoxy-D-manno-octulosonate cytidylyltransferase (rxn02405), EC 2.7.7.38
   CTP + KDO => PPi + CMP-KDO  (cytosol)

3. sedoheptulose 7-phosphate isomerase (rxn03917), EC 5.-.-.-
   Sedoheptulose7-phosphate <=> D-Glycero-D-manno-heptose7-phosphate  (cytosol)

4. D-glycero-D-manno-heptose 7-phosphate kinase (rxn03918), EC 2.7.-.-, 2.7.1.-
   ATP + D-Glycero-D-manno-heptose7-phosphate => ADP + D-Glycero-D-manno-heptose1-7-bisphosphate  (cytosol)

5. D-glycero-D-manno-heptose 1,7-bisphosphate phosphatase (rxn03919), EC 3.1.-.-
   H2O + D-Glycero-D-manno-heptose1-7-bisphosphate => Phosphate + H+ + D-Glycero-D-manno-heptose1-phosphate  (cytosol)

6. D-glycero-D-manno-hepose 1-phosphate adenyltransferase (rxn03916), EC 2.7.-.-, 2.7.7.-
   ATP + D-Glycero-D-manno-heptose1-phosphate <=> PPi + ADP-D-glycero-D-manno-heptose  (cytosol)

7. ADP-D-glycero-D-manno-heptose 6-epimerase (rxn03511), EC 5.1.3.20
   ADP-D-glycero-D-manno-heptose <=> ADP-L-glycero-D-manno-heptose  (cytosol)

8. UDP-3-O-(3-hydroxymyristoyl)glucosamine acyltransferase (rxn06723), EC 2.3.1.-
   UDP-3-O-(beta-hydroxymyristoyl)-D-glucosamine + HMA => H+ + UDP-2,3-bis(3-hydroxytetradecanoyl)glucosamine + ACP  (cytosol)

9. UDP-2,3-bis(3-hydroxytetradecanoyl)-beta-D-glucosamine:2,3-bis-(3- (rxn03159), EC 2.4.1.182
   UDP-2,3-bis(3-hydroxytetradecanoyl)glucosamine + Lipid X <=> UDP + Lipid A disaccharide  (cytosol)

10. Endotoxin Synthesis (lauroyl transferase) (rxn06865), EC 2.3.1.-
   kdo2-lipid iva + Dodecanoyl-ACP => Lauroyl-KDO2-lipid IV(A) + ACP  (cytosol)